Shigella_flexneri_2a_str._2457T_SEED_model (yw595/SEED): Glycine cleavage system
Organism: Shigella flexneri 2a str. 2457T
3 reactions and 4 genes.

1. glycine:lipoylprotein oxidoreductase (decarboxylating and, EC 1.4.4.2
   Glycine + H+ + Lipoylprotein -> CO2 + S-Aminomethyldihydrolipoylprotein  (cytosol)
   Genes: peg.2643

2. S-aminomethyldihydrolipoylprotein:(6S)-tetrahydrofolate, EC 2.1.2.10
   Tetrahydrofolate + S-Aminomethyldihydrolipoylprotein -> NH3 + 5-10-Methylenetetrahydrofolate + Dihydrolipolprotein  (cytosol)
   Genes: peg.2644 and peg.2645

3. dihydrolipoylprotein:NAD+ oxidoreductase, EC 1.8.1.4
   NAD + Dihydrolipolprotein <-> NADH + H+ + Lipoylprotein  (cytosol)
   Genes: (peg.111) or (peg.2643 and peg.2644)

Genes: peg.2643, peg.2644, peg.2645, peg.111